Glycine, serine and threonine metabolism in Legionella longbeachae
Subsystem of 450.90 (emmamglass/PATHGENN), a genome-scale metabolic model of Legionella longbeachae. It holds 22 reactions and 33 genes.
The model file names no subsystems; reactions are grouped by the subsystem or pathway that their identifiers have in BiGG, VMH, KEGG or MetaCyc, so a group may be only a fragment of its pathway.
Identifiers like llo:LLO_3163 are KEGG genes, often of other species, which seem to stand in for this genome's matching genes.

reaction | equation | compartment | EC | gene rule | PMID
Phosphoglycerate Dehydrogenase | 3-Phosphoglycerate + NAD <=> 3-Phosphonooxypyruvate + NADH + H+ | cytosol | 1.1.1.95 | llo:LLO_3163 or llo:LLO_0726 or lsh:CAB17_17090 | -
3Php Transaminase | 2-Oxoglutarate + phosphoserine <=> L-Glutamate + 3-Phosphonooxypyruvate | cytosol | 2.6.1.52 | llo:LLO_1801 | -
L-2,4-diaminobutyrate:2-oxoglutarate 4-aminotransferase | L-Aspartate4-semialdehyde + L-Glutamate <=> L-2,4-Diaminobutyrate + 2-Oxoglutarate | cytosol | 2.6.1.-, 2.6.1.76 | mmob:F6R98_00885 | -
rxn07840 | Ectoine + O2 + 2-Oxoglutarate => 5-Hydroxyectoine + CO2 + Succinate | cytosol | 1.14.11.-, 1.14.11.55 | lep:Lepto7376_3943 or ges:VT84_28000 | -
Glycine Transaminase | L-Glutamate + Glyoxalate <=> 2-Oxoglutarate + Glycine | cytosol | 2.6.1.4, 2.6.1.44 | lsh:CAB17_16240 | -
Acetyl-Coa:Glycine C-Acetyltransferase | Acetyl-CoA + Glycine <=> L-2-Amino-acetoacetate + CoA | cytosol | 2.3.1.29 | llo:LLO_0808 | -
L-Threonine:NAD+ oxidoreductase | L-Threonine + NAD <=> NADH + H+ + L-2-Amino-acetoacetate | cytosol | 1.1.1.103 | llo:LLO_0809 | -
5,10-Methylenetetrahydrofolate:glycine hydroxymethyltransferase | L-Serine + Tetrahydrofolate <=> H2O + Glycine + 5-10-Methylenetetrahydrofolate | cytosol | 2.1.2.1 | llo:LLO_0824 or llo:LLO_1614 | -
Glycine-Cleavage Complex (Lipoylprotein), Mitochondrial | Glycine + H+ + Lipoylprotein <=> CO2 + S-Aminomethyldihydrolipoylprotein | cytosol | 1.4.4.2 | llo:LLO_3295 or llo:LLO_3297 | -
S-Aminomethyldihydrolipoylprotein:(6S)-Tetrahydrofolate Aminomethyltransferase (Ammonia-Forming) | S-Aminomethyldihydrolipoylprotein + Tetrahydrofolate <=> 5-10-Methylenetetrahydrofolate + Dihydrolipolprotein + NH3 | cytosol | 2.1.2.10 | llo:LLO_3293 | -
dihydrolipoylprotein:NAD+ oxidoreductase | NAD + Dihydrolipolprotein <=> Lipoylprotein + NADH + H+ | cytosol | 1.8.1.4 | llo:LLO_1759 | -
N2-acetyl-L-2,4-diaminobutanoate amidohydrolase | H2O + (2S)-2-acetamido-4-aminobutanoate <=> Acetate + L-2,4-Diaminobutyrate | cytosol | 3.5.1.-, 3.5.1.125 | daa:AKL17_0185 or echi:FKX85_16955 | -
Aspartate Kinase | ATP + L-Aspartate <=> 4-Phospho-L-aspartate + ADP | cytosol | 2.7.2.4 | llo:LLO_1101 or lcj:NCTC11976_01892 | -
Aspartate-Semialdehyde Dehydrogenase | NADPH + H+ + 4-Phospho-L-aspartate <=> NADP + Phosphate + L-Aspartate4-semialdehyde | cytosol | 1.2.1.11 | llo:LLO_0582 or kci:CKCE_0405 | -
R09800 | H2O + Ectoine <=> (2S)-2-acetamido-4-aminobutanoate | cytosol | 3.5.4.44 | cace:CACET_c38080 or rel:REMIM1_PE00247 | -
L-O-Phosphoserine phosphohydrolase | phosphoserine + H2O => Phosphate + L-Serine | cytosol | 3.1.3.3 | cad:Curi_c14320 or llo:LLO_0727 | -
Tryptophan Synthase | L-Serine + Indoleglycerol phosphate <=> H2O + L-Tryptophan + Glyceraldehyde3-phosphate | cytosol | 4.2.1.20 | llo:LLO_1173 or llo:LLO_1174 | -
Cdp-Diacylglycerol:L-Serine 3-Phosphatidyltransferase | L-Serine + CDP-diacylglycerol <=> ps_BS + CMP + H+ | cytosol | 2.7.8.8 | llo:LLO_2713 | -
L-Serine Ammonia-Lyase | L-Serine => NH3 + Pyruvate | cytosol | 4.2.1.13, 4.3.1.17, 4.3.1.19 | llo:LLO_2065 | -
D-Glycerate Dehydrogenase | NAD + Glycerate <=> Hydroxypyruvate + NADH + H+ | cytosol | 1.1.1.26, 1.1.1.29, 1.1.1.81 | llo:LLO_1420 | -
ATP:L-homoserine O-phosphotransferase | ATP + L-Homoserine => O-Phospho-L-homoserine + ADP + H+ | cytosol | 2.7.1.39 | zpl:ZBT109_0826 | -
D-Serine Ammonia-Lyase | D-Serine => NH3 + Pyruvate | cytosol | 4.3.1.18 | palh:B1H58_03420 | -